# Quorum sensing - Chlamydia trachomatis L2b/UCH-1/proctitis
KEGG pathway ctl02024
Organism: Chlamydia trachomatis L2b/UCH-1/proctitis (Prokaryotes > Bacteria > Chlamydiota > Chlamydia)
The steps and any description are KEGG's general ones. This genome's genes are matched to them by orthology.
Class: Cellular Processes > Cellular community - prokaryotes

## Genes
  xasA (CTLon_0463): glutamate/gamma-aminobutyrate antiporter [K20265]
  ribD (CTLon_0099): Riboflavin biosynthesis protein (diaminohydroxyphosphoribosylaminopyrimidine deaminase) [K11752; EC 3.5.4.26, 1.1.1.193]
  oppA3 (CTLon_0445): oligopeptide transport system binding protein [K15580]
  oppB (CTLon_0446): oligopeptide transport system membrane permease [K15581]
  oppC (CTLon_0447): oligopeptide transport system membrane permease [K15582]
  oppF (CTLon_0449): oligopeptide transport system ATP-binding protein [K15583]
  oppD (CTLon_0448): oligopeptide transport system ATP-binding protein [K10823]
  oppA (CTLon_0390): oligopeptide transport system binding protein [K02035]
  oppA4 (CTLon_0736): oligopeptide transport system, binding protein [K02035]
  oppA2 (CTLon_0422): Oligopeptide transport system binding protein [K02035]
  oppB2 (CTLon_0735): oligopeptide transport system membrane permease [K02033]
  oppC2 (CTLon_0734): oligonucleotide transport system permease [K02034]
  dppD (CTLon_0059): ABC transport protein, ATPase component [K02031]
  dppF (CTLon_0058): ABC transport protein, ATPase component [K02032]
  oxaA (CTLon_0499): inner membrane protein [K03217]
  secE (CTLon_0569): protein translocase subunit [K03073]
  secG (CTLon_0604): preprotein translocase [K03075]
  secY (CTLon_0767): protein translocase subunit [K03076]
  CTLon_0110: preprotein translocase [K03210]
  secA (CTLon_0070): preprotein translocase subunit [K03070; EC 7.4.2.8]
  ftsY (CTLon_0192): Cell Division Protein [K03110]
  ffh (CTLon_0275): signal recognition particle, subunit FFH/SRP54 [K03106; EC 3.6.5.4]
